A KEGG organism pathway
Organism: Corynebacterium sp. Z-1 (Prokaryotes > Bacteria > Actinomycetota > Corynebacterium)
The steps and any description are KEGG's general ones. This genome's genes are matched to them by orthology.
Only part of this genome's gene assignments is listed here.

Reactions:
- D-Ribulose 5-phosphate <=> D-Xylulose 5-phosphate (R01529, EC 5.1.3.1). Catalysed by ribulose-phosphate 3-epimerase: rpe (RIU96_08685).

Name of this pathway: Pentose and glucuronate interconversions - Corynebacterium sp. Z-1
KEGG pathway core00040
Class: Metabolism > Carbohydrate metabolism
